One subsystem of AGORA2 Escherichia coli KTE176, a genome-scale metabolic model of Escherichia coli KTE176, version 2.01: 20 reactions and 31 genes.

- L-aspartate + H2O + O2 => Hydrogen peroxide + Ammonium + Oxaloacetate in the cytosol. L-aspartate oxidase (EC 1.4.3.16), encoded by WP_001094478.1 or WKS_RS10785. MetaNetX MNXR81763.
- L-aspartate + Fumarate => H+ + Iminoaspartate + Succinate in the cytosol. L-aspartate oxidase (EC 1.4.3.16), no gene assigned.
- Dihydroxyacetone phosphate + Iminoaspartate => 2 H2O + phosphate + quinolinate(2-) in the cytosol. quinolinate synthase (EC 4.1.99.-), encoded by 1169401.3.791.peg. MetaNetX MNXR84092.
- 2 H+ + 5-Phospho-alpha-D-ribose 1-diphosphate + quinolinate(2-) => CO2 + Nicotinate D-ribonucleotide + Diphosphate in the cytosol. Nicotinate-Nucleotide Diphosphorylase (Carboxylating) (EC 2.4.2.19), encoded by 1169401.3.176.peg. Rhea 12736; KEGG R03348; MetaNetX MNXR101980.
- ATP + H+ + Nicotinate D-ribonucleotide => Deamino-NAD+ + Diphosphate in the cytosol. Nicotinate-Nucleotide Adenylyltransferase (EC 2.7.7.1, 2.7.7.18), encoded by 1169401.3.700.peg. Rhea 22863; KEGG R03005; MetaNetX MNXR101978.
- ATP + Deamino-NAD+ + Ammonium => AMP + H+ + NAD+ + Diphosphate in the cytosol. NAD synthase (nh3) (EC 6.3.1.5, 6.3.5.1), encoded by 1169401.3.1794.peg. Rhea 21191; KEGG R00189; MetaNetX MNXR101897.
- ATP + Deamino-NAD+ + L-glutamine + H2O => AMP + L-glutamate + H+ + NAD+ + Diphosphate in the cytosol. NAD Synthase (Glutamine-Hydrolysing) (EC 6.3.5.1), encoded by WP_000970064.1. Rhea 24387; KEGG R00257; MetaNetX MNXR97678.
- 5,6-Dimethylbenzimidazole + Nicotinate D-ribonucleotide => N1-(5-Phospho-alpha-D-ribosyl)-5,6-dimethylbenzimidazole + H+ + Nicotinate in the cytosol. Nicotinate-nucleotide dimethylbenzimidazole phosphoribosyltransferase (EC 2.4.2.21), encoded by WP_001193830.1 or WKS_RS13645. MetaNetX MNXR3837.
- H+ + Nicotinate + 5-Phospho-alpha-D-ribose 1-diphosphate => Nicotinate D-ribonucleotide + Diphosphate in the cytosol. NAPRTase (EC 2.4.2.11), encoded by WP_001298298.1 or WKS_RS18670. MetaNetX MNXR101910.
- H2O + Nicotinate D-ribonucleotide => Nicotinate D-ribonucleoside + phosphate in the cytosol. Nicotinate D-Ribonucleotide Phosphohydrolase (EC 3.1.3.-, 3.1.3.5), encoded by WKS_RS20655 or WKS_RS03235 or WKS_RS03230 or WKS_RS03220. Rhea 30938; KEGG R03346; MetaNetX MNXR102027.
- H+ + Nicotinate + alpha-D-Ribose 1-phosphate <=> Nicotinate D-ribonucleoside + phosphate in the cytosol. nucleotide phosphatase (EC 2.4.2.1), encoded by WKS_RS23115 or (WP_000283878.1 or WP_000224879.1). MetaNetX MNXR3856.
- L-aspartate + O2 => Hydrogen peroxide + H+ + Iminoaspartate in the cytosol. L-aspartate oxidase (EC 1.4.3.16), encoded by 1169401.3.2663.peg. MetaNetX MNXR81767.
- ATP + NAD+ => ADP + H+ + NADP+ in the cytosol. NAD Kinase (EC 2.7.1.23), encoded by WKS_RS10585. Rhea 18632; KEGG R00104; MetaNetX MNXR101882.
- dTTP + NAD+ => dTDP + H+ + NADP+ in the cytosol. NAD kinase (dTTP) (EC 2.7.1.23), encoded by WKS_RS10585. MetaNetX MNXR94325.
- H2O + NADP+ => NAD+ + phosphate in the cytosol. NADP phosphatase (EC 3.1.3.-, 3.1.3.1, 3.1.3.2), encoded by WP_001298457.1.
- ATP + H+ + NMN => NAD+ + Diphosphate in the cytosol. nicotinamide-nucleotide adenylyltransferase (EC 2.7.7.1, 2.7.7.18), encoded by (WKS_RS02620 or WKS_RS23085) or WKS_RS20020. Rhea 21363; KEGG R00137; MetaNetX MNXR95841.
- ADP + H+ + NMN => ATP + N-Ribosylnicotinamide in the cytosol. NMN phosphatase (EC 3.1.3.2), encoded by (WKS_RS02620 or WKS_RS23085) or WKS_RS22915. MetaNetX MNXR4644.
- phosphate + N-Ribosylnicotinamide <=> H+ + Nicotinamide + alpha-D-Ribose 1-phosphate in the cytosol. Purine-Nucleoside Phosphorylase (EC 2.4.2.-, 2.4.2.1), encoded by WKS_RS23115 or (WP_000283878.1 or WP_000224879.1). KEGG R02294; MetaNetX MNXR103048.
- H2O + Nicotinamide => Nicotinate + Ammonium in the cytosol. nicotinamidase (EC 3.5.1.19), encoded by WKS_RS14740. MetaNetX MNXR83458.
- NAD+ + NADPH <=> NADH + NADP+ in the cytosol. NAD(P) transhydrogenase (B-specific) (EC 1.6.1.1), encoded by (WP_001120810.1 or WKS_RS03105) or WKS_RS15550 or (WKS_RS15555 or WP_000014036.1). MetaNetX MNXR3771.

Subsystem: NAD metabolism